Organism: Mus musculus
Category: Metabolic
Propagated by homology from PW017832

Description
A triglyceride (TG, triacylglycerol, TAG, or triacylglyceride) is an ester derived from glycerol and three fatty acids. Triglycerides are the main constituents of body fat in humans and other animals, as well as vegetable fat. They are also present in the blood to enable the bidirectional transference of adipose fat and blood glucose from the liver, and are a major component of human skin oils (Wikipedia). De novo biosynthesis of triglycerides is also known as the phosphatidic acid pathway, and it is mainly associated with the liver and adipose tissue. All membrane-localized enzymes are coloured dark green in the image. First, dihydroxyacetone phosphate (or glycerone phosphate) from glycolysis is used by the cytosolic enzyme glycerol-3-phosphate dehydrogenase [NAD(+)] to synthesize sn-glycerol 3-phosphate. Second, the mitochondrial outer membrane enzyme glycerol-3-phosphate acyltransferase esterifies an acyl-group to the sn-1 position of sn-glycerol 3-phosphate to form 1-acyl-sn-glycerol 3-phosphate (lysophosphatidic acid or LPA). The next three steps are localized to the endoplasmic reticulum membrane. The enzyme 1-acyl-sn-glycerol-3-phosphate acyltransferase converts LPA into phosphatidic acid (1,2-diacyl-sn-glycerol 3-phosphate) by esterifying an acyl-group to the sn-2 position of the glycerol backbone. Next, magnesium-dependent phosphatidate phosphatase catalyzes the conversion of phosphatidic acid into diacylglycerol. Last, the enzyme diacylglycerol O-acyltransferase synthesizes triacylglycerol from diacylglycerol and a fatty acyl-CoA.

Proteins
Diacylglycerol O-acyltransferase 1 (Dgat1, Q9Z2A7); Glycerol-3-phosphate acyltransferase 1, mitochondrial (Gpam, Q61586); Phosphatidate phosphatase LPIN1 (Lpin1, Q91ZP3); 1-acyl-sn-glycerol-3-phosphate acyltransferase beta (Agpat2, Q8K3K7); Glycerol-3-phosphate dehydrogenase [NAD(+)], cytoplasmic (Gpd1, P13707)

Metabolites
Coenzyme A; DG(15:0/15:0/0:0); Dihydroxyacetone phosphate; Glycerol 3-phosphate; Hydrogen Ion; LPA(15:0/0:0); NAD; NADH; PA(15:0/15:0); Pentadecanoyl-CoA; Phosphate; TG(15:0/15:0/18:1(11Z)); Water; cis-Vaccenoyl-CoA

Reactions and transport
1. NADH + Dihydroxyacetone phosphate + Hydrogen Ion => NAD + Glycerol 3-phosphate; catalysed by Glycerol-3-phosphate dehydrogenase [NAD(+)], cytoplasmic (Gpd1)
2. Pentadecanoyl-CoA + Glycerol 3-phosphate => Coenzyme A + LPA(15:0/0:0); catalysed by Glycerol-3-phosphate acyltransferase 1, mitochondrial (Gpam)
3. Transport: LPA(15:0/0:0) [Mitochondrial Outer Membrane] => LPA(15:0/0:0) [Endoplasmic Reticulum Membrane]
4. Pentadecanoyl-CoA + LPA(15:0/0:0) => Coenzyme A + PA(15:0/15:0); catalysed by 1-acyl-sn-glycerol-3-phosphate acyltransferase beta (Agpat2)
5. Water + PA(15:0/15:0) => Phosphate + DG(15:0/15:0/0:0); catalysed by Phosphatidate phosphatase LPIN1 (Lpin1)
6. DG(15:0/15:0/0:0) + cis-Vaccenoyl-CoA => Coenzyme A + TG(15:0/15:0/18:1(11Z)); catalysed by Diacylglycerol O-acyltransferase 1 (Dgat1)

Linked pathways
Glycolysis via Dihydroxyacetone phosphate

References
PMID 8944226

Pathway: De Novo Triacylglycerol Biosynthesis TG(15:0/15:0/18:1(11Z)) (SMP0064748, PW065758)